Stickland Reaction in an organism or community that the file does not name
Subsystem of SRR9275400.asm1 (Gibbons-Lab/2021_microbiome_course_data), a genome-scale metabolic model of an organism or community that the file does not name. It holds 4 reactions and 3 genes.
The model file names no subsystems; reactions are grouped by the subsystem or pathway that their identifiers have in BiGG, VMH, KEGG or MetaCyc, so a group may be only a fragment of its pathway.

1. Branched-chain-amino-acid transaminase
   (S)-3-Methyl-2-oxopentanoate + L-Glutamate <=> 2-Oxoglutarate + L-Isoleucine  (cytosol)
   Genes: k79_233_5

2. D-alanine transaminase, EC 2.6.1.21
   2-Oxoglutarate + D-Alanine <=> D-Glutamate + Pyruvate  (cytosol)
   Genes: k79_79_33

3. OIVD2E
   (S)-3-Methyl-2-oxopentanoate + CoA + 4 H+ + NAD+ => CO2 + 2-methylbutanoyl-CoA + NADH  (cytosol)

4. VOR2bE
   3-Methyl-2-oxobutanoate + CoA + Oxidized ferredoxin => CO2 + Reduced ferredoxin + H+ + Isobutyryl-CoA  (cytosol)
   Genes: k79_283_30

Genes: k79_79_33, k79_233_5, k79_283_30